One subsystem of AGORA 1.03 Lactobacillus helveticus DSM 20075, a genome-scale metabolic model of Lactobacillus helveticus DSM 20075: 4 reactions and 5 genes.

1. hydroxymethylpyrimidine kinase (ATP), EC 2.7.1.49
   4-Amino-5-hydroxymethyl-2-methylpyrimidine + ATP -> 4-Amino-2-methyl-5-phosphomethylpyrimidine + ADP + H+  (cytosol)
   Genes: 585520.4.peg.137

2. phosphomethylpyrimidine kinase, EC 2.7.4.7
   4-Amino-2-methyl-5-phosphomethylpyrimidine + ATP -> 2-Methyl-4-amino-5-hydroxymethylpyrimidine diphosphate + ADP  (cytosol)
   Genes: 585520.4.peg.137

3. thiazole phosphate synthesis
   ATP + L-cysteine + 1-deoxy-D-xylulose 5-phosphate + L-tyrosine -> 4-Hydroxy-benzyl alcohol + 4-Methyl-5-(2-phosphoethyl)-thiazole + L-alanine + AMP + CO2 + H2O + H+ + Diphosphate  (cytosol)
   Genes: 585520.4.peg.1199 or 585520.4.peg.1672 or 585520.4.peg.760

4. Thiamin Pyrophosphokinase (Ec 2.7.6.2)
   ATP + Thiamin -> AMP + H+ + Thiamine diphosphate  (cytosol)
   Genes: 585520.4.peg.1628

Subsystem: Thiamine metabolism